Lysine degradation - Pseudomonas sp. NS1(2017)
KEGG pathway psns00310
Organism: Pseudomonas sp. NS1(2017) (Prokaryotes > Bacteria > other Gammaproteobacteria > Pseudomonas)
The steps and any description are KEGG's general ones. This genome's genes are matched to them by orthology.
Only part of this genome's gene assignments is listed here.
Class: Metabolism > Amino acid metabolism

[Lysine degradation, bacteria, L-lysine => glutarate => succinate/acetyl-CoA (module M00957, complete in this genome)]
(1) L-Lysine => 5-Aminopentanamide. L-Lysine + Oxygen <=> 5-Aminopentanamide + CO2 + H2O (R00449, EC 1.13.12.2). Catalysed by lysine 2-monooxygenase: CI807_03595, CI807_03935.
(2) 5-Aminopentanamide => 5-Aminopentanoate. 5-Aminopentanamide + H2O <=> 5-Aminopentanoate + Ammonia (R02273, EC 3.5.1.30). Catalysed by 5-aminopentanamidase: CI807_03600.
(3) 5-Aminopentanoate <=> 5-Oxopentanoate. 5-Aminopentanoate + 2-Oxoglutarate <=> 5-Oxopentanoate + L-Glutamate (R02274, EC 2.6.1.48). Catalysed by 4-aminobutyrate aminotransferase / (S)-3-amino-2-methylpropionate transaminase / 5-aminovalerate transaminase: CI807_12595, gabT (CI807_18570); 5-aminovalerate/4-aminobutyrate aminotransferase: CI807_07500.
(4) 5-Oxopentanoate <=> Glutarate. 5-Oxopentanoate + NAD+ + H2O <=> Glutarate + NADH + H+ (R02401, EC 1.2.1.20). Catalysed by succinate-semialdehyde dehydrogenase / glutarate-semialdehyde dehydrogenase: CI807_07495, gabD (CI807_18545), gabD (CI807_20720), gabD (CI807_21540), CI807_22225.
(5) Glutarate + 2-Oxoglutarate => (S)-2-Hydroxyglutarate + Succinate. Reaction R12216.
(6) (S)-2-Hydroxyglutarate => 2-Oxoglutarate. Reaction R12217.
(7) From the product of step 4: Glutarate => Glutaryl-CoA. Glutarate + Succinyl-CoA <=> Glutaryl-CoA + Succinate (R13035, EC 2.8.3.-). Catalysed by glutaryl-CoA transferase: CI807_27585.
(8) Glutaryl-CoA => Crotonoyl-CoA. Glutaryl-CoA + Electron-transferring flavoprotein <=> Crotonoyl-CoA + Reduced electron-transferring flavoprotein + CO2 (R02488, EC 1.3.8.6). Catalysed by glutaryl-CoA dehydrogenase: CI807_07025.
(9) Crotonoyl-CoA => (S)-3-Hydroxybutanoyl-CoA. (S)-3-Hydroxybutanoyl-CoA <=> Crotonoyl-CoA + H2O (R03026, EC 4.2.1.17). Catalysed by enoyl-CoA hydratase: CI807_22540, CI807_27595; 3-hydroxyacyl-CoA dehydrogenase / enoyl-CoA hydratase / 3-hydroxybutyryl-CoA epimerase: CI807_29515; 3-hydroxyacyl-CoA dehydrogenase / enoyl-CoA hydratase / 3-hydroxybutyryl-CoA epimerase / enoyl-CoA isomerase: fadB (CI807_14630).
(10) (S)-3-Hydroxybutanoyl-CoA <=> Acetoacetyl-CoA. (S)-3-Hydroxybutanoyl-CoA + NAD+ <=> Acetoacetyl-CoA + NADH + H+ (R01975, EC 1.1.1.35). Catalysed by 3-hydroxyacyl-CoA dehydrogenase / enoyl-CoA hydratase / 3-hydroxybutyryl-CoA epimerase: CI807_29515; 3-hydroxyacyl-CoA dehydrogenase / enoyl-CoA hydratase / 3-hydroxybutyryl-CoA epimerase / enoyl-CoA isomerase: fadB.
(11) Acetoacetyl-CoA => Acetyl-CoA. 2 Acetyl-CoA <=> CoA + Acetoacetyl-CoA (R00238, EC 2.3.1.9). Catalysed by acetyl-CoA C-acetyltransferase: CI807_09990, CI807_22550, CI807_24040, CI807_26545, CI807_29520.

[Further reactions]
- L-Lysine <=> D-Lysine (R00460, EC 5.1.1.10). Catalysed by amino-acid racemase: CI807_22715.
- Delta1-Piperideine-2-carboxylate => L-Pipecolate. L-Pipecolate + NADP+ <=> Delta1-Piperideine-2-carboxylate + NADPH + H+ (R02203, EC 1.5.1.21). Catalysed by delta1-piperideine-2-carboxylate reductase: CI807_20290.
- L-2-Aminoadipate 6-semialdehyde <=> L-2-Aminoadipate (R13037). Catalysed by L-aminoadipate-semialdehyde dehydrogenase: CI807_09455.
- L-2-Aminoadipate <=> 2-Oxoadipate. L-2-Aminoadipate + 2-Oxoglutarate <=> 2-Oxoadipate + L-Glutamate (R01939, EC 2.6.1.39). Catalysed by 2-aminoadipate transaminase: CI807_00575.
- 2-Oxoadipate => (R)-2-Hydroxyglutarate. 2-Oxoadipate + Oxygen <=> (R)-2-Hydroxyglutarate + CO2 (R13011, EC 1.13.11.93). Catalysed by 2-oxoadipate dioxygenase/decarboxylase: CI807_01080, CI807_24515.
- [Dihydrolipoyllysine-residue succinyltransferase] S-glutaryldihydrolipoyllysine => Glutaryl-CoA. Glutaryl-CoA + Enzyme N6-(dihydrolipoyl)lysine <=> CoA + [Dihydrolipoyllysine-residue succinyltransferase] S-glutaryldihydrolipoyllysine (R02571, EC 2.3.1.61). Catalysed by 2-oxoglutarate dehydrogenase E2 component (dihydrolipoamide succinyltransferase): CI807_16105.
- Enzyme N6-(dihydrolipoyl)lysine => Enzyme N6-(lipoyl)lysine. Enzyme N6-(dihydrolipoyl)lysine + NAD+ <=> Enzyme N6-(lipoyl)lysine + NADH + H+ (R07618, EC 1.8.1.4). Catalysed by dihydrolipoyl dehydrogenase: lpdA (CI807_16110), lpdA (CI807_26660).
- 5-Aminopentanal => 5-Aminopentanoate. 5-Aminopentanal + NAD+ + H2O <=> 5-Aminopentanoate + NADH + H+ (R12215, EC 1.2.1.19). Catalysed by aminobutyraldehyde dehydrogenase: CI807_12930, CI807_12955.
- 4-Trimethylammoniobutanoate => Carnitine. 4-Trimethylammoniobutanoate + 2-Oxoglutarate + Oxygen <=> Carnitine + Succinate + CO2 (R02397, EC 1.14.11.1). Catalysed by gamma-butyrobetaine dioxygenase: CI807_04040.

[Modules complete in this genome]
- Lysine degradation, bacteria, L-lysine => glutarate => succinate/acetyl-CoA (M00957)
